Alternate Carbon and Nitrogen source, Nucleotide Metabolism in an organism or community that the file does not name
Subsystem of AP014655.1 (sDiegoMart/coralme), a genome-scale metabolic model of an organism or community that the file does not name. It holds 3 reactions and 3 genes.
The model file names no subsystems; reactions are grouped by the subsystem or pathway that their identifiers have in BiGG, VMH, KEGG or MetaCyc, so a group may be only a fragment of its pathway.

1. Hydroxyisourate hydrolase (HIUH_c), EC 3.5.2.17
   H2O + 5-Hydroxyisourate ⇌ 5-Hydroxy-2-oxo-4-ureido-2,5-dihydro-1H-imidazole-5-carboxylate  (cytosol)
   Genes: G_PA14_44820
   Rhea 23736, 23737; KEGG R06601; MetaNetX MNXR100652

2. 2 oxo 4 hydroxy 4 carboxy 5 ureidoimidazoline decarboxylase  alltn R producing (OHCUDC2)
   H+ + 5-Hydroxy-2-oxo-4-ureido-2,5-dihydro-1H-imidazole-5-carboxylate → CO2 + Allantoin  (cytosol)
   Genes: G_PA_s0001

3. 5-Hydroxy-2-oxo-4-ureido-2,5-dihydro-1H-imidazole-5-carboxylate decarboxylase, spontaneous (5HPUDICDC_c)
   H+ + 5-Hydroxy-2-oxo-4-ureido-2,5-dihydro-1H-imidazole-5-carboxylate → CO2 + Allantoin  (cytosol)
   Genes: G_PA14_44840

Genes: G_PA14_44820, G_PA_s0001, G_PA14_44840